One subsystem of Path2Models BMID000000142588, a genome-scale metabolic model of Terriglobus roseus (strain DSM 18391 / NRRL B-41598 / KBS 63): 7 reactions and 5 genes.
The model assigns no subsystems; reactions are grouped by the KEGG pathway of their KEGG reaction, so a group may be only a fragment of its pathway. Arrows are two-way because the pipeline did not curate directions.

1. D-glyceraldehyde-3-phosphate aldose-ketose-isomerase, EC 5.3.1.1
   glycerone phosphate <-> D-glyceraldehyde 3-phosphate  (intracellular)
   Genes: Terro_1399

2. myo-Inositol:oxygen oxidoreductase, EC 1.13.99.1
   H(+) + H2O + D-glucopyranuronate <-> myo-inositol + dioxygen  (intracellular)
   Genes: Terro_1181

3. 1D-myo-Inositol 3-phosphate phosphohydrolase, EC 3.1.3.25
   H2O + 1D-myo-inositol 3-phosphate(2-) <-> myo-inositol + phosphate  (intracellular)
   Genes: Terro_3227

4. 1D-myo-Inositol 4-phosphate phosphohydrolase, EC 3.1.3.25
   H2O + 1D-myo-inositol 4-phosphate(2-) <-> myo-inositol + phosphate  (intracellular)
   Genes: Terro_3227

5. 1D-myo-Inositol 1-phosphate phosphohydrolase, EC 3.1.3.25
   H2O + 1D-myo-inositol 1-phosphate(2-) <-> myo-inositol + phosphate  (intracellular)
   Genes: Terro_3227

6. 1D-myo-inositol-3-phosphate lyase (isomerizing), EC 5.5.1.4
   beta-D-glucose 6-phosphate(2-) <-> 1D-myo-inositol 3-phosphate(2-)  (intracellular)
   Genes: Terro_1078

7. 1-Phosphatidyl-D-myo-inositol inositolphosphohydrolase, EC 3.1.4.3, 4.6.1.13
   H2O + a 1-phosphatidyl-1D-myo-inositol <-> 1,2-diacyl-sn-glycerol + 1D-myo-inositol 1-phosphate(2-)  (intracellular)
   Genes: Terro_2890

Genes: Terro_1399, Terro_1181, Terro_3227, Terro_1078, Terro_2890

Subsystem: Inositol phosphate metabolism